One subsystem of AGORA2 Salmonella enterica subsp enterica serovar Newport str CVM 22425, a genome-scale metabolic model of Salmonella enterica subsp enterica serovar Newport str CVM 22425, version 2.01: 4 reactions and 7 genes.

- NAD+ + All-trans-Retinol ⇌ H+ + NADH + All-trans-Retinal in the cytosol. Retinol Dehydrogenase (All-Trans) (EC 1.1.1.1, 1.1.1.105), encoded by SEEN425_RS08640 or SEEN425_RS23090 or WP_000864924.1 or SEEN425_RS07650.
- All-trans-Retinol ⇌ 11-cis-retinol in the cytosol. Retinol Isomerase (11-Cis) (EC 5.2.1.7), encoded by WP_001216339.1.
- Palmitoyl-CoA (n-C16:0CoA) + 11-cis-retinol ⇌ 11-Cis-Retinyl-Palmitate + CoA in the cytosol. Long-Chain-Alcohol O-Fatty-Acyltransferase (EC 2.3.1.75, 2.3.1.76, 2.3.1.135), encoded by SEEN425_RS11855 or WP_000086692.1.
- Acyl coenzyme A + All-trans-Retinol ⇌ Retinyl Ester + CoA + H+ in the cytosol. Acyl-CoA:retinol O-acyltransferase, encoded by SEEN425_RS11855 or WP_000086692.1.

Genes: SEEN425_RS11855, WP_000086692.1, SEEN425_RS08640, SEEN425_RS23090, WP_000864924.1, SEEN425_RS07650, WP_001216339.1

Subsystem: Vitamin A metabolism